Saccharomyces_cerevisiae_(baker's_yeast)_SEED_model (yw595/SEED): Riboflavin metabolism
Organism: Saccharomyces cerevisiae
12 reactions and 6 genes.
The model file names no subsystems; reactions are grouped by the subsystem or pathway that their identifiers have in BiGG, VMH, KEGG or MetaCyc, so a group may be only a fragment of its pathway.

reaction | equation | compartment | EC | gene rule | PMID
rxn05039_2: pyrimidine phosphatase | H2O + 5-Amino-6--5-phosphoribitylaminouracil → Phosphate + H+ + 4--1-D-Ribitylamino-5-aminouracil | cytosol | 3.1.3.- | unknown gene | -
rxn03080_2: 6,7-Dimethyl-8-(1-D-ribityl)lumazine:6,7-dimethyl-8-(1-D-ribityl) | 4--1-D-Ribitylamino-5-aminouracil + 3-4-dihydroxy-2-butanone4-phosphate ⇌ 2 H2O + Phosphate + H+ + 6-7-Dimethyl-8--1-D-ribityllumazine | cytosol | 2.5.1.78 | RIB4 | -
rxn00048_2: 6,7-Dimethyl-8-(1-D-ribityl)lumazine:6,7-dimethyl-8-(1-D-ribityl) | 2 6-7-Dimethyl-8--1-D-ribityllumazine → Riboflavin + 4--1-D-Ribitylamino-5-aminouracil | cytosol | 2.5.1.9 | RIB5 | -
rxn00392_2: ATP:riboflavin 5'-phosphotransferase | ATP + Riboflavin ⇌ ADP + FMN | cytosol | 2.7.1.26 | FMN1 | -
rxn00392_2: ATP:riboflavin 5'-phosphotransferase | ATP + Riboflavin ⇌ ADP + FMN | cytosol | 2.7.1.26 | FMN1 | -
rxn00122_2: ATP:FMN adenylyltransferase | ATP + FMN → PPi + FAD | cytosol | 2.7.7.2 | unknown gene | -
rxn00122_2: ATP:FMN adenylyltransferase | ATP + FMN → PPi + FAD | cytosol | 2.7.7.2 | unknown gene | -
rxn00391_2: Riboflavin-5-phosphate phosphohydrolase (acid optimum) | H2O + FMN → Phosphate + H+ + Riboflavin | cytosol | 3.1.3.2 | PHO11 | -
rxn00300_2: GTP 7,8-8,9-dihydrolase (pyrophosphate-forming) | 3 H2O + GTP → PPi + Formate + H+ + 2,5-Diamino-6-(5'-phosphoribosylamino)-4-pyrimidineone | cytosol | 3.5.4.25 | RIB1 | -
rxn02475_2: 2,5-Diamino-6-hydroxy-4-(5-phosphoribosylamino)-pyrimidine | H2O + H+ + 2,5-Diamino-6-(5'-phosphoribosylamino)-4-pyrimidineone → NH3 + 5-Amino-6--5-phosphoribosylaminouracil | cytosol | 3.5.4.26 | RIB7 | -
rxn02474_2: 5-amino-6-(5-phosphoribitylamino)uracil:NADP+ 1'-oxidoreductase | NADP + 5-Amino-6--5-phosphoribitylaminouracil ⇌ NADPH + H+ + 5-Amino-6--5-phosphoribosylaminouracil | cytosol | 1.1.1.193 | RIB7 | -
rxn05040_2: 3,4-Dihydroxy-2-butanone 4-phosphate synthase | D-Ribulose5-phosphate → Formate + H+ + 3-4-dihydroxy-2-butanone4-phosphate | cytosol | 4.1.99.12 | unknown gene | -

Genes: RIB5, RIB4, FMN1, RIB1, RIB7, PHO11